Fatty acid synthesis in Carnobacterium maltaromaticum
Subsystem of Carnobacterium_maltaromaticum_A39_bc83_testmultiplegenomes (TheMEMOLab/SalmonMicrobialGenomeAtlas_SMGA), a genome-scale metabolic model of Carnobacterium maltaromaticum. It holds 72 reactions and 10 genes.

1. 10-methyl-3-hydroxy-dodecanoyl-ACP hydro-lyase
   10-methyl-3-hydroxy-dodecanoyl-ACP → 10-methyl-trans-dodec-2-enoyl-ACP + H2O  (cytosol)
   Genes: Carnobacterium_maltaromaticum_A39_bc83__testmultiplegenomes.RAST.CDS.2297

2. 10-methyl-trans-dodec-2-enoyl-ACPNAD+ oxidoreductase (A-specific)
   10-methyl-trans-dodec-2-enoyl-ACP + H+ + NADH → 10-methyl-dodecanoyl-ACP + NAD+  (cytosol)
   Genes: Carnobacterium_maltaromaticum_A39_bc83__testmultiplegenomes.RAST.CDS.2724

3. 11-methyl-3-hydroxy-dodecanoyl-ACP hydro-lyase
   11-methyl-3-hydroxy-dodecanoyl-ACP → 11-methyl-trans-dodec-2-enoyl-ACP + H2O  (cytosol)
   Genes: Carnobacterium_maltaromaticum_A39_bc83__testmultiplegenomes.RAST.CDS.2297

4. 11-methyl-trans-dodec-2-enoyl-ACPNAD+ oxidoreductase (A-specific)
   11-methyl-trans-dodec-2-enoyl-ACP + H+ + NADH → 11-methyl-dodecanoyl-ACP + NAD+  (cytosol)
   Genes: Carnobacterium_maltaromaticum_A39_bc83__testmultiplegenomes.RAST.CDS.2724

5. 3-hydroxyacyl-[acyl-carrier-protein] dehydratase (n-C12:1), EC 4.2.1.61
   (R)-3-hydroxy-cis-dodec-5-enoyl-[acyl-carrier protein] → H2O + trans-3-cis-5-dodecenoyl-[acyl-carrier protein]  (cytosol)
   Genes: Carnobacterium_maltaromaticum_A39_bc83__testmultiplegenomes.RAST.CDS.2297

6. 3-hydroxyacyl-[acyl-carrier-protein] dehydratase (n-C14:1), EC 4.2.1.61
   (R)-3-hydroxy-cis-myristol-7-eoyl-[acyl-carrier protein] → H2O + trans-3-cis-7-myristoleoyl-[acyl-carrier protein]  (cytosol)
   Genes: Carnobacterium_maltaromaticum_A39_bc83__testmultiplegenomes.RAST.CDS.2297

7. 14-methyl-3-hydroxy-hexa-decanoyl-ACP hydro-lyase
   14-methyl-3-hydroxy-hexa-decanoyl-ACP → 14-methyl-trans-hexa-dec-2-enoyl-ACP + H2O  (cytosol)
   Genes: Carnobacterium_maltaromaticum_A39_bc83__testmultiplegenomes.RAST.CDS.2297

8. 14-methyl-trans-hexa-dec-2-enoyl-ACPNAD+ oxidoreductase (A-specific)
   14-methyl-trans-hexa-dec-2-enoyl-ACP + H+ + NADH → 14-methyl-hexa-decanoyl-ACP + NAD+  (cytosol)
   Genes: Carnobacterium_maltaromaticum_A39_bc83__testmultiplegenomes.RAST.CDS.2724

9. 15-methyl-3-hydroxy-hexa-decanoyl-ACP hydro-lyase
   15-methyl-3-hydroxy-hexa-decanoyl-ACP → 15-methyl-trans-hexa-dec-2-enoyl-ACP + H2O  (cytosol)
   Genes: Carnobacterium_maltaromaticum_A39_bc83__testmultiplegenomes.RAST.CDS.2297

10. 15-methyl-trans-hexa-dec-2-enoyl-ACPNAD+ oxidoreductase (A-specific)
   15-methyl-trans-hexa-dec-2-enoyl-ACP + H+ + NADH → 15-methyl-hexa-decanoyl-ACP + NAD+  (cytosol)
   Genes: Carnobacterium_maltaromaticum_A39_bc83__testmultiplegenomes.RAST.CDS.2724

11. 4-methyl-3-hydroxy-hexanoyl-ACP hydro-lyase
   4-methyl-3-hydroxy-hexanoyl-ACP → 4-methyl-trans-hex-2-enoyl-ACP + H2O  (cytosol)
   Genes: Carnobacterium_maltaromaticum_A39_bc83__testmultiplegenomes.RAST.CDS.2297

12. 4-methyl-trans-hex-2-enoyl-ACPNAD+ oxidoreductase (A-specific)
   4-methyl-trans-hex-2-enoyl-ACP + H+ + NADH → 4-methyl-hexanoyl-ACP + NAD+  (cytosol)
   Genes: Carnobacterium_maltaromaticum_A39_bc83__testmultiplegenomes.RAST.CDS.2724

13. 5-methyl-3-hydroxy-hexanoyl-ACP hydro-lyase
   5-methyl-3-hydroxy-hexanoyl-ACP → 5-methyl-trans-hex-2-enoyl-ACP + H2O  (cytosol)
   Genes: Carnobacterium_maltaromaticum_A39_bc83__testmultiplegenomes.RAST.CDS.2297

14. 5-methyl-trans-hex-2-enoyl-ACPNAD+ oxidoreductase (A-specific)
   5-methyl-trans-hex-2-enoyl-ACP + H+ + NADH → 5-methyl-hexanoyl-ACP + NAD+  (cytosol)
   Genes: Carnobacterium_maltaromaticum_A39_bc83__testmultiplegenomes.RAST.CDS.2724

15. 7-methyl-3-hydroxy-octanoyl-ACP hydro-lyase
   7-methyl-3-hydroxy-octanoyl-ACP → 7-methyl-trans-oct-2-enoyl-ACP + H2O  (cytosol)
   Genes: Carnobacterium_maltaromaticum_A39_bc83__testmultiplegenomes.RAST.CDS.2297

16. 7-methyl-trans-oct-2-enoyl-ACPNAD+ oxidoreductase (A-specific)
   7-methyl-trans-oct-2-enoyl-ACP + H+ + NADH → 7-methyl-octanoyl-ACP + NAD+  (cytosol)
   Genes: Carnobacterium_maltaromaticum_A39_bc83__testmultiplegenomes.RAST.CDS.2724

17. enoyl-[acyl-carrier-protein] reductase (NADH) (n-C10:0), EC 2.3.1.-
   H+ + NADH + trans-Dec-2-enoyl-[acyl-carrier protein] → Decanoyl-ACP (n-C10:0ACP) + NAD+  (cytosol)
   Genes: Carnobacterium_maltaromaticum_A39_bc83__testmultiplegenomes.RAST.CDS.2724 or (Carnobacterium_maltaromaticum_A39_bc83__testmultiplegenomes.RAST.CDS.1003 or Carnobacterium_maltaromaticum_A39_bc83__testmultiplegenomes.RAST.CDS.2304)

18. 3-oxoacyl-[acyl-carrier-protein] synthase (n-C12:0), EC 2.3.1.86
   Decanoyl-ACP (n-C10:0ACP) + H+ + Malonyl-[acyl-carrier protein] → 3-Oxododecanoyl-[acyl-carrier protein] + acyl carrier protein + CO2  (cytosol)
   Genes: Carnobacterium_maltaromaticum_A39_bc83__testmultiplegenomes.RAST.CDS.2299 or Carnobacterium_maltaromaticum_A39_bc83__testmultiplegenomes.RAST.CDS.2300

19. 3-oxoacyl-[acyl-carrier-protein] reductase (n-C12:0), EC 1.1.1.100, 2.3.1.-, 2.3.1.85
   3-Oxododecanoyl-[acyl-carrier protein] + H+ + NADPH ⇌ (R)-3-Hydroxydodecanoyl-[acyl-carrier protein] + NADP+  (cytosol)
   Genes: Carnobacterium_maltaromaticum_A39_bc83__testmultiplegenomes.RAST.CDS.2301

20. 3-hydroxyacyl-[acyl-carrier-protein] dehydratase (n-C12:0), EC 2.3.1.-, 2.3.1.85, 2.3.1.86
   (R)-3-Hydroxydodecanoyl-[acyl-carrier protein] → H2O + trans-Dodec-2-enoyl-[acyl-carrier protein]  (cytosol)
   Genes: Carnobacterium_maltaromaticum_A39_bc83__testmultiplegenomes.RAST.CDS.2297

21. enoyl-[acyl-carrier-protein] reductase (NADH) (n-C12:0), EC 2.3.1.-
   H+ + NADH + trans-Dodec-2-enoyl-[acyl-carrier protein] → Dodecanoyl-ACP (n-C12:0ACP) + NAD+  (cytosol)
   Genes: Carnobacterium_maltaromaticum_A39_bc83__testmultiplegenomes.RAST.CDS.2724 or (Carnobacterium_maltaromaticum_A39_bc83__testmultiplegenomes.RAST.CDS.1003 or Carnobacterium_maltaromaticum_A39_bc83__testmultiplegenomes.RAST.CDS.2304)

22. 3-oxoacyl-[acyl-carrier-protein] synthase (n-C14:0), EC 2.3.1.86
   Dodecanoyl-ACP (n-C12:0ACP) + H+ + Malonyl-[acyl-carrier protein] → 3-Oxotetradecanoyl-[acyl-carrier protein] + acyl carrier protein + CO2  (cytosol)
   Genes: Carnobacterium_maltaromaticum_A39_bc83__testmultiplegenomes.RAST.CDS.2300 or Carnobacterium_maltaromaticum_A39_bc83__testmultiplegenomes.RAST.CDS.2299

23. 3-oxoacyl-[acyl-carrier-protein] reductase (n-C14:0), EC 1.1.1.100, 2.3.1.-, 2.3.1.85
   3-Oxotetradecanoyl-[acyl-carrier protein] + H+ + NADPH ⇌ (R)-3-Hydroxytetradecanoyl-[acyl-carrier protein] + NADP+  (cytosol)
   Genes: Carnobacterium_maltaromaticum_A39_bc83__testmultiplegenomes.RAST.CDS.2301

24. acyl-[acyl-carrier-protein] synthetase  (n-C14:1), EC 6.2.1.20
   acyl carrier protein + ATP + tetradecenoate (n-C14:1) → AMP + Diphosphate + cis-tetradec-7-enoyl-[acyl-carrier protein] (n-C14:1)  (cytosol)
   Genes: Carnobacterium_maltaromaticum_A39_bc83__testmultiplegenomes.RAST.CDS.1701 or Carnobacterium_maltaromaticum_A39_bc83__testmultiplegenomes.RAST.CDS.2305

25. acyl-[acyl-carrier-protein] synthetase  (n-C16:1)
   acyl carrier protein + ATP + Hexadecenoate (n-C16:1) → AMP + cis-hexadec-9-enoyl-[acyl-carrier protein] (n-C16:1) + Diphosphate  (cytosol)
   Genes: Carnobacterium_maltaromaticum_A39_bc83__testmultiplegenomes.RAST.CDS.2305 or Carnobacterium_maltaromaticum_A39_bc83__testmultiplegenomes.RAST.CDS.1701

26. acyl-[acyl-carrier-protein] synthetase  (n-C12:0), EC 6.2.1.
   acyl carrier protein + ATP + laurate → AMP + Dodecanoyl-ACP (n-C12:0ACP) + Diphosphate  (cytosol)
   Genes: Carnobacterium_maltaromaticum_A39_bc83__testmultiplegenomes.RAST.CDS.2305 or Carnobacterium_maltaromaticum_A39_bc83__testmultiplegenomes.RAST.CDS.1701

27. acyl-[acyl-carrier-protein] synthetase  (n-C10:0), EC 6.2.1.20
   acyl carrier protein + ATP + Decanoate (n-C10:0) → AMP + Decanoyl-ACP (n-C10:0ACP) + Diphosphate  (cytosol)
   Genes: Carnobacterium_maltaromaticum_A39_bc83__testmultiplegenomes.RAST.CDS.2305 or Carnobacterium_maltaromaticum_A39_bc83__testmultiplegenomes.RAST.CDS.1701

28. 10-methyl-trans-undec-2-enoyl-ACPNAD+ oxidoreductase (A-specific)
   10-methyl-trans-undec-2-enoyl-ACP + H+ + NADH → 10-methyl-undecanoyl-ACP + NAD+  (cytosol)
   Genes: Carnobacterium_maltaromaticum_A39_bc83__testmultiplegenomes.RAST.CDS.2724

29. 12-methyl-trans-tridec-2-enoyl-ACPNAD+ oxidoreductase (A-specific)
   12-methyl-trans-tridec-2-enoyl-ACP + H+ + NADH → 12-methyl-tridecanoyl-ACP + NAD+  (cytosol)
   Genes: Carnobacterium_maltaromaticum_A39_bc83__testmultiplegenomes.RAST.CDS.2724

30. 12-methyl-trans-tetra-dec-2-enoyl-ACPNAD+ oxidoreductase (A-specific)
   12-methyl-trans-tetra-dec-2-enoyl-ACP + H+ + NADH → 12-methyl-tetra-decanoyl-ACP + NAD+  (cytosol)
   Genes: Carnobacterium_maltaromaticum_A39_bc83__testmultiplegenomes.RAST.CDS.2724

31. 13-methyl-trans-tetra-dec-2-enoyl-ACPNAD+ oxidoreductase (A-specific)
   13-methyl-trans-tetra-dec-2-enoyl-ACP + H+ + NADH → 13-methyl-tetra-decanoyl-ACP + NAD+  (cytosol)
   Genes: Carnobacterium_maltaromaticum_A39_bc83__testmultiplegenomes.RAST.CDS.2724

32. enoyl-[acyl-carrier-protein] reductase (NADH) (n-C14:0), EC 2.3.1.-
   H+ + NADH + trans-Tetradec-2-enoyl-[acyl-carrier protein] → Myristoyl-ACP (n-C14:0ACP) + NAD+  (cytosol)
   Genes: Carnobacterium_maltaromaticum_A39_bc83__testmultiplegenomes.RAST.CDS.2724 or (Carnobacterium_maltaromaticum_A39_bc83__testmultiplegenomes.RAST.CDS.2304 or Carnobacterium_maltaromaticum_A39_bc83__testmultiplegenomes.RAST.CDS.1003)

33. 3-oxoacyl-[acyl-carrier-protein] synthase (n-C16:0), EC 2.3.1.86
   H+ + Malonyl-[acyl-carrier protein] + Myristoyl-ACP (n-C14:0ACP) → 3-Oxohexadecanoyl-[acyl-carrier protein] + acyl carrier protein + CO2  (cytosol)
   Genes: Carnobacterium_maltaromaticum_A39_bc83__testmultiplegenomes.RAST.CDS.2300 or Carnobacterium_maltaromaticum_A39_bc83__testmultiplegenomes.RAST.CDS.2299

34. 3-oxoacyl-[acyl-carrier-protein] reductase (n-C16:0), EC 1.1.1.100, 2.3.1.-, 2.3.1.85
   3-Oxohexadecanoyl-[acyl-carrier protein] + H+ + NADPH ⇌ R-3-hydroxypalmitoyl-[acyl-carrier protein] + NADP+  (cytosol)
   Genes: Carnobacterium_maltaromaticum_A39_bc83__testmultiplegenomes.RAST.CDS.2301

35. 3-hydroxyacyl-[acyl-carrier-protein] dehydratase (n-C16:0), EC 2.3.1.-, 2.3.1.85, 2.3.1.86
   R-3-hydroxypalmitoyl-[acyl-carrier protein] → H2O + trans-Hexadec-2-enoyl-[acyl-carrier protein]  (cytosol)
   Genes: Carnobacterium_maltaromaticum_A39_bc83__testmultiplegenomes.RAST.CDS.2297

36. enoyl-[acyl-carrier-protein] reductase (NADH) (n-C16:0), EC 1.3.1.9
   H+ + NADH + trans-Hexadec-2-enoyl-[acyl-carrier protein] → NAD+ + Palmitoyl-ACP (n-C16:0ACP)  (cytosol)
   Genes: Carnobacterium_maltaromaticum_A39_bc83__testmultiplegenomes.RAST.CDS.2724 or (Carnobacterium_maltaromaticum_A39_bc83__testmultiplegenomes.RAST.CDS.2304 or Carnobacterium_maltaromaticum_A39_bc83__testmultiplegenomes.RAST.CDS.1003)

37. 3-oxoacyl-[acyl-carrier-protein] synthase (n-C18:0), EC 2.3.1.41
   H+ + Malonyl-[acyl-carrier protein] + Palmitoyl-ACP (n-C16:0ACP) → 3-Oxooctadecanoyl-[acyl-carrier protein] + acyl carrier protein + CO2  (cytosol)
   Genes: Carnobacterium_maltaromaticum_A39_bc83__testmultiplegenomes.RAST.CDS.2300 or Carnobacterium_maltaromaticum_A39_bc83__testmultiplegenomes.RAST.CDS.2299

38. 3-oxoacyl-[acyl-carrier-protein] reductase (n-C18:0), EC 1.1.1.100
   3-Oxooctadecanoyl-[acyl-carrier protein] + H+ + NADPH ⇌ (R)-3-Hydroxyoctadecanoyl-[acyl-carrier protein] + NADP+  (cytosol)
   Genes: Carnobacterium_maltaromaticum_A39_bc83__testmultiplegenomes.RAST.CDS.2301

39. 3-hydroxyacyl-[acyl-carrier-protein] dehydratase (n-C18:0), EC 2.3.1.-, 4.2.1.-, 4.2.1.61
   (R)-3-Hydroxyoctadecanoyl-[acyl-carrier protein] → H2O + trans-octadec-2-enoyl-[acyl-carrier protein]  (cytosol)
   Genes: Carnobacterium_maltaromaticum_A39_bc83__testmultiplegenomes.RAST.CDS.2297

40. enoyl-[acyl-carrier-protein] reductase (NADH) (n-C18:0), EC 1.3.1.9
   H+ + NADH + trans-octadec-2-enoyl-[acyl-carrier protein] → NAD+ + Octadecanoyl-ACP (n-C18:0ACP)  (cytosol)
   Genes: (Carnobacterium_maltaromaticum_A39_bc83__testmultiplegenomes.RAST.CDS.2304 or Carnobacterium_maltaromaticum_A39_bc83__testmultiplegenomes.RAST.CDS.1003) or Carnobacterium_maltaromaticum_A39_bc83__testmultiplegenomes.RAST.CDS.2724

41. 14-methyl-trans-pentadec-2-enoyl-ACPNAD+ oxidoreductase (A-specific)
   14-methyl-trans-pentadec-2-enoyl-ACP + H+ + NADH → 14-methyl-pentadecanoyl-ACP + NAD+  (cytosol)
   Genes: Carnobacterium_maltaromaticum_A39_bc83__testmultiplegenomes.RAST.CDS.2724

42. 4-methyl-trans-pent-2-enoyl-ACPNAD+ oxidoreductase (A-specific)
   4-methyl-trans-pent-2-enoyl-ACP + H+ + NADH → 4-methyl-pentanoyl-ACP + NAD+  (cytosol)
   Genes: Carnobacterium_maltaromaticum_A39_bc83__testmultiplegenomes.RAST.CDS.2724

43. 6-methyl-trans-hept-2-enoyl-ACPNAD+ oxidoreductase (A-specific)
   6-methyl-trans-hept-2-enoyl-ACP + H+ + NADH → 6-methyl-heptanoyl-ACP + NAD+  (cytosol)
   Genes: Carnobacterium_maltaromaticum_A39_bc83__testmultiplegenomes.RAST.CDS.2724

44. 6-methyl-trans-oct-2-enoyl-ACPNAD+ oxidoreductase (A-specific)
   6-methyl-trans-oct-2-enoyl-ACP + H+ + NADH → 6-methyl-octanoyl-ACP + NAD+  (cytosol)
   Genes: Carnobacterium_maltaromaticum_A39_bc83__testmultiplegenomes.RAST.CDS.2724

45. 8-methyl-trans-dec-2-enoyl-ACPNAD+ oxidoreductase (A-specific)
   8-methyl-trans-dec-2-enoyl-ACP + H+ + NADH → 8-methyl-decanoyl-ACP + NAD+  (cytosol)
   Genes: Carnobacterium_maltaromaticum_A39_bc83__testmultiplegenomes.RAST.CDS.2724

46. 8-methyl-trans-non-2-enoyl-ACPNAD+ oxidoreductase (A-specific)
   8-methyl-trans-non-2-enoyl-ACP + H+ + NADH → 8-methyl-nonanoyl-ACP + NAD+  (cytosol)
   Genes: Carnobacterium_maltaromaticum_A39_bc83__testmultiplegenomes.RAST.CDS.2724

47. 9-methyl-trans-dec-2-enoyl-ACPNAD+ oxidoreductase (A-specific)
   9-methyl-trans-dec-2-enoyl-ACP + H+ + NADH → 9-methyl-decanoyl-ACP + NAD+  (cytosol)
   Genes: Carnobacterium_maltaromaticum_A39_bc83__testmultiplegenomes.RAST.CDS.2724

48. Fatty-Acid- Coenzyme A Ligase (Tetradecanoate)
   ATP + CoA + tetradecanoate (n-C14:0) → AMP + Diphosphate + Tetradecanoyl-CoA (n-C14:0CoA)  (cytosol)
   Genes: Carnobacterium_maltaromaticum_A39_bc83__testmultiplegenomes.RAST.CDS.197

49. C160 Fatty Acid Activation
   ATP + CoA + Hexadecanoate (n-C16:0) → AMP + Palmitoyl-CoA (n-C16:0CoA) + Diphosphate  (cytosol)
   Genes: Carnobacterium_maltaromaticum_A39_bc83__testmultiplegenomes.RAST.CDS.197

50. Fatty-Acid- Coenzyme A Ligase (Hexadecenoate)
   ATP + CoA + Hexadecenoate (n-C16:1) ⇌ AMP + Hexadecenoyl-CoA (n-C16:1CoA) + Diphosphate  (cytosol)
   Genes: Carnobacterium_maltaromaticum_A39_bc83__testmultiplegenomes.RAST.CDS.197

51. C180 Fatty Acid Activation
   ATP + CoA + octadecanoate (n-C18:0) → AMP + Diphosphate + Stearoyl-CoA (n-C18:0CoA)  (cytosol)
   Genes: Carnobacterium_maltaromaticum_A39_bc83__testmultiplegenomes.RAST.CDS.197

52. C181 Fatty Acid Activation
   ATP + CoA + octadecenoate (n-C18:1) → AMP + Octadecenoyl-CoA (n-C18:1CoA) + Diphosphate  (cytosol)
   Genes: Carnobacterium_maltaromaticum_A39_bc83__testmultiplegenomes.RAST.CDS.197

53. fatty-acid--CoA ligase (ANTEISO15)
   ATP + CoA + Fatty acid (Anteiso-C15:0) ⇌ fa4coa,Anteiso-C15:0 CoA Anteisopentadecanoyl-CoA + AMP + Diphosphate  (cytosol)
   Genes: Carnobacterium_maltaromaticum_A39_bc83__testmultiplegenomes.RAST.CDS.197

54. fatty-acid--CoA ligase (ANTEISO17)
   ATP + CoA + Fatty acid (Anteiso-C17:0) ⇌ fa12coa,Anteiso-C17:0 CoA Anteisoheptadecanoyl-CoA + AMP + Diphosphate  (cytosol)
   Genes: Carnobacterium_maltaromaticum_A39_bc83__testmultiplegenomes.RAST.CDS.197

55. fatty-acid--CoA ligase (ISO14)
   ATP + CoA + Fatty acid (Iso-C14:0) ⇌ AMP + fa1coa,Iso-C14:0 CoA Isotetradecanoyl-CoA + Diphosphate  (cytosol)
   Genes: Carnobacterium_maltaromaticum_A39_bc83__testmultiplegenomes.RAST.CDS.197

56. fatty-acid--CoA ligase (ISO15)
   ATP + CoA + Fatty acid (Iso-C15:0) ⇌ AMP + fa3coa,Iso-C15:0 CoA Isopentadecanoyl-CoA + Diphosphate  (cytosol)
   Genes: Carnobacterium_maltaromaticum_A39_bc83__testmultiplegenomes.RAST.CDS.197

57. fatty-acid--CoA ligase (ISO16)
   ATP + CoA + Fatty acid (iso-C16:0) ⇌ AMP + fa6coa,Iso-C16:0 CoA Isohexadecanoyl-CoA + Diphosphate  (cytosol)
   Genes: Carnobacterium_maltaromaticum_A39_bc83__testmultiplegenomes.RAST.CDS.197

58. fatty-acid--CoA ligase (ISO17)
   ATP + CoA + Fatty acid (Iso-C17:0) ⇌ AMP + fa11coa, Iso-C17:0 CoA Isoheptadecanoyl-CoA + Diphosphate  (cytosol)
   Genes: Carnobacterium_maltaromaticum_A39_bc83__testmultiplegenomes.RAST.CDS.197

59. beta-ketoacyl-ACP synthase, EC 2.3.1.-, 2.3.1.179, 2.3.1.180
   Acetyl-ACP + H+ + Malonyl-[acyl-carrier protein] → acyl carrier protein + Acetoacetyl-ACP + CO2  (cytosol)
   Genes: Carnobacterium_maltaromaticum_A39_bc83__testmultiplegenomes.RAST.CDS.2300 or Carnobacterium_maltaromaticum_A39_bc83__testmultiplegenomes.RAST.CDS.2299

60. 3-oxoacyl-[acyl-carrier-protein] reductase (n-C4:0), EC 1.1.1.100
   Acetoacetyl-ACP + H+ + NADPH ⇌ (3R)-3-Hydroxyacyl-[acyl-carrier protein] + NADP+  (cytosol)
   Genes: Carnobacterium_maltaromaticum_A39_bc83__testmultiplegenomes.RAST.CDS.2301

61. 3-hydroxyacyl-[acyl-carrier-protein] dehydratase (n-C4:0), EC 4.2.1.58
   (3R)-3-Hydroxyacyl-[acyl-carrier protein] → But-2-enoyl-[acyl-carrier protein] + H2O  (cytosol)
   Genes: Carnobacterium_maltaromaticum_A39_bc83__testmultiplegenomes.RAST.CDS.2297

62. enoyl-[acyl-carrier-protein] reductase (NADH) (n-C4:0), EC 2.3.1.-
   But-2-enoyl-[acyl-carrier protein] + H+ + NADH → Butyryl-ACP (n-C4:0ACP) + NAD+  (cytosol)
   Genes: Carnobacterium_maltaromaticum_A39_bc83__testmultiplegenomes.RAST.CDS.2724 or (Carnobacterium_maltaromaticum_A39_bc83__testmultiplegenomes.RAST.CDS.2304 or Carnobacterium_maltaromaticum_A39_bc83__testmultiplegenomes.RAST.CDS.1003)

63. 3-oxoacyl-[acyl-carrier-protein] synthase (n-C6:0), EC 2.3.1.86
   Butyryl-ACP (n-C4:0ACP) + H+ + Malonyl-[acyl-carrier protein] → 3-Oxohexanoyl-[acyl-carrier protein] + acyl carrier protein + CO2  (cytosol)
   Genes: Carnobacterium_maltaromaticum_A39_bc83__testmultiplegenomes.RAST.CDS.2300 or Carnobacterium_maltaromaticum_A39_bc83__testmultiplegenomes.RAST.CDS.2299

64. 3-oxoacyl-[acyl-carrier-protein] reductase (n-C6:0), EC 1.1.1.100, 2.3.1.-, 2.3.1.85
   3-Oxohexanoyl-[acyl-carrier protein] + H+ + NADPH ⇌ (R)-3-Hydroxyhexanoyl-[acyl-carrier protein] + NADP+  (cytosol)
   Genes: Carnobacterium_maltaromaticum_A39_bc83__testmultiplegenomes.RAST.CDS.2301

65. 3-hydroxyacyl-[acyl-carrier-protein] dehydratase (n-C6:0), EC 2.3.1.-, 2.3.1.85, 2.3.1.86
   (R)-3-Hydroxyhexanoyl-[acyl-carrier protein] → H2O + trans-Hex-2-enoyl-[acyl-carrier protein]  (cytosol)
   Genes: Carnobacterium_maltaromaticum_A39_bc83__testmultiplegenomes.RAST.CDS.2297

66. enoyl-[acyl-carrier-protein] reductase (NADH) (n-C6:0), EC 2.3.1.-
   H+ + NADH + trans-Hex-2-enoyl-[acyl-carrier protein] → Hexanoyl-ACP (n-C6:0ACP) + NAD+  (cytosol)
   Genes: Carnobacterium_maltaromaticum_A39_bc83__testmultiplegenomes.RAST.CDS.2724 or (Carnobacterium_maltaromaticum_A39_bc83__testmultiplegenomes.RAST.CDS.2304 or Carnobacterium_maltaromaticum_A39_bc83__testmultiplegenomes.RAST.CDS.1003)

67. 3-oxoacyl-[acyl-carrier-protein] synthase (n-C8:0), EC 2.3.1.86
   H+ + Hexanoyl-ACP (n-C6:0ACP) + Malonyl-[acyl-carrier protein] → 3-Oxooctanoyl-[acyl-carrier protein] + acyl carrier protein + CO2  (cytosol)
   Genes: Carnobacterium_maltaromaticum_A39_bc83__testmultiplegenomes.RAST.CDS.2300 or Carnobacterium_maltaromaticum_A39_bc83__testmultiplegenomes.RAST.CDS.2299

68. 3-oxoacyl-[acyl-carrier-protein] reductase (n-C8:0), EC 1.1.1.100, 2.3.1.-, 2.3.1.85
   3-Oxooctanoyl-[acyl-carrier protein] + H+ + NADPH ⇌ (R)-3-Hydroxyoctanoyl-[acyl-carrier protein] + NADP+  (cytosol)
   Genes: Carnobacterium_maltaromaticum_A39_bc83__testmultiplegenomes.RAST.CDS.2301

69. 3-hydroxyacyl-[acyl-carrier-protein] dehydratase (n-C8:0), EC 2.3.1.-, 2.3.1.85, 2.3.1.86
   (R)-3-Hydroxyoctanoyl-[acyl-carrier protein] → H2O + trans-Oct-2-enoyl-[acyl-carrier protein]  (cytosol)
   Genes: Carnobacterium_maltaromaticum_A39_bc83__testmultiplegenomes.RAST.CDS.2297

70. enoyl-[acyl-carrier-protein] reductase (NADH) (n-C8:0), EC 2.3.1.-
   H+ + NADH + trans-Oct-2-enoyl-[acyl-carrier protein] → NAD+ + Octanoyl-ACP (n-C8:0ACP)  (cytosol)
   Genes: Carnobacterium_maltaromaticum_A39_bc83__testmultiplegenomes.RAST.CDS.2724 or (Carnobacterium_maltaromaticum_A39_bc83__testmultiplegenomes.RAST.CDS.2304 or Carnobacterium_maltaromaticum_A39_bc83__testmultiplegenomes.RAST.CDS.1003)

71. 3-oxoacyl-[acyl-carrier-protein] synthase (n-C10:0), EC 2.3.1.86
   H+ + Malonyl-[acyl-carrier protein] + Octanoyl-ACP (n-C8:0ACP) → 3-Oxodecanoyl-[acyl-carrier protein] + acyl carrier protein + CO2  (cytosol)
   Genes: Carnobacterium_maltaromaticum_A39_bc83__testmultiplegenomes.RAST.CDS.2299 or Carnobacterium_maltaromaticum_A39_bc83__testmultiplegenomes.RAST.CDS.2300

72. 3-oxoacyl-[acyl-carrier-protein] reductase (n-C10:0), EC 1.1.1.100, 2.3.1.-, 2.3.1.85
   3-Oxodecanoyl-[acyl-carrier protein] + H+ + NADPH ⇌ (R)-3-Hydroxydecanoyl-[acyl-carrier protein] + NADP+  (cytosol)
   Genes: Carnobacterium_maltaromaticum_A39_bc83__testmultiplegenomes.RAST.CDS.2301

Genes: Carnobacterium_maltaromaticum_A39_bc83__testmultiplegenomes.RAST.CDS.2297, Carnobacterium_maltaromaticum_A39_bc83__testmultiplegenomes.RAST.CDS.2301, Carnobacterium_maltaromaticum_A39_bc83__testmultiplegenomes.RAST.CDS.2299, Carnobacterium_maltaromaticum_A39_bc83__testmultiplegenomes.RAST.CDS.2300, Carnobacterium_maltaromaticum_A39_bc83__testmultiplegenomes.RAST.CDS.1701, Carnobacterium_maltaromaticum_A39_bc83__testmultiplegenomes.RAST.CDS.2305, Carnobacterium_maltaromaticum_A39_bc83__testmultiplegenomes.RAST.CDS.2724, Carnobacterium_maltaromaticum_A39_bc83__testmultiplegenomes.RAST.CDS.1003, Carnobacterium_maltaromaticum_A39_bc83__testmultiplegenomes.RAST.CDS.2304, Carnobacterium_maltaromaticum_A39_bc83__testmultiplegenomes.RAST.CDS.197